One subsystem of AGORA2 Ruminococcaceae nov ERR1203965, a genome-scale metabolic model of Ruminococcaceae nov ERR1203965, version 2.01: 4 reactions and 5 genes.

1. (5-Glutamyl)-peptide:amino-acid 5-glutamyltransferase, EC 2.3.2.2
   L-3-Cyanoalanine + L-glutamate + proton <-> gamma-Glutamyl-beta-cyanoalanine + Water  (cytosol)
   Genes: ERR1203965.contigs.RAST.CDS.533

2. (5-Glutamyl)-peptide:amino-acid 5-glutamyltransferase, EC 2.3.2.2
   L-3-Cyanoalanine + L-glutamate + 2 proton -> gamma-Glutamyl-3-aminopropiononitrile + Carbon dioxide + Water  (cytosol)
   Genes: ERR1203965.contigs.RAST.CDS.533

3. Alanyl Aminopeptidase (Cys-Gly), EC 3.4.11.1, 3.4.11.2, 3.4.11.23, 3.4.13.-, 3.4.13.18
   L-cysteinylglycine + Water -> L-cysteine + Glycine  (cytosol)
   Genes: ERR1203965.contigs.RAST.CDS.2756 or (ERR1203965.contigs.RAST.CDS.3062 or ERR1203965.contigs.RAST.CDS.2572) or ERR1203965.contigs.RAST.CDS.1013

4. Gamma-glutamyltransferase, EC 2.3.2.2
   L-cysteinylglycine + L-glutamate -> Reduced glutathione + Water  (cytosol)
   Genes: ERR1203965.contigs.RAST.CDS.533

Genes: ERR1203965.contigs.RAST.CDS.533, ERR1203965.contigs.RAST.CDS.2756, ERR1203965.contigs.RAST.CDS.3062, ERR1203965.contigs.RAST.CDS.2572, ERR1203965.contigs.RAST.CDS.1013

Subsystem: Glutathione metabolism